S1SBMLmodel (Benjamin-Reyes-S/Microbiome_Knowledge_Graph_Use_Cases): Valine degradation
Organism: Homo sapiens
6 reactions and 12 genes.

1. VALTAm L-Valine + 2-Oxoglutarate --> 3-Methyl-2-oxobutanoicacid + L-Glutamate (VALTAm), EC 2.6.1.42
   2-Oxoglutarate + L-Valine <-> L-Glutamate + 3-Methyl-2-oxobutanoic acid  (mitochondrion)
   Genes: BCAT2 or BCAT1

2. OIVD2m NAD+ + CoA + 3-Methyl-2-oxobutanoicacid -> NADH + CO2 + 2-Methylpropanoyl-CoA (OIVD2m), EC 1.2.4.4, 2.3.1.168, 1.8.1.4, 1.2.1.25, 2.7.11.4
   NAD + CoA + 3-Methyl-2-oxobutanoic acid -> NADH + CO2 + 2-Methylpropanoyl-CoA  (mitochondrion)
   Genes: (BCKDHB and DLD and DBT and BCKDHA) or DBT

3. r0560 2-Methylpropanoyl-CoA + Q --> 2-Methylprop-2-enoyl-CoA + QH2 (r0560), EC 1.3.8.1
   2-Methylpropanoyl-CoA + Ubiquinone -> 2-Methylprop-2-enoyl-CoA + Ubiquinol  (mitochondrion)
   Genes: ACADS

4. ECOAH12m 2-Methylprop-2-enoyl-CoA + H2O --> (S)-3-Hydroxyisobutyryl-CoA (ECOAH12m), EC 4.2.1.17, 4.2.1.150
   H2O + 2-Methylprop-2-enoyl-CoA <-> (S)-3-Hydroxyisobutyryl-CoA  (mitochondrion)
   Genes: ECHS1

5. 3HBCOAHLm (S)-3-Hydroxyisobutyryl-CoA + H2O --> CoA + (S)-3-Hydroxyisobutyrate (3HBCOAHLm), EC 3.2.1.4, 3.1.2.4
   H2O + (S)-3-Hydroxyisobutyryl-CoA <-> H + CoA + 3-Hydroxy-2-methylpropanoate  (mitochondrion)
   Genes: HIBCH

6. HIBDm (S)-3-Hydroxyisobutyrate + NAD+ --> (S)-Methylmalonatesemialdehyde + NADH + H+ (HIBDm), EC 1.1.1.31, 1.1.1.35
   NAD + 3-Hydroxy-2-methylpropanoate <-> H + NADH + 2-Methyl-3-oxopropanoate  (mitochondrion)
   Genes: HIBADH or HADH or HSD17B10